# Cardiolipin Biosynthesis CL(18:1(9Z)/18:4(6Z,9Z,12Z,15Z)/16:0/18:0) (SMP0214962)

Organism: Homo sapiens
Category: Metabolite Pathway / Metabolic

## Reactions among these elements
1. Dihydroxyacetone phosphate + NADH => Glycerol 3-phosphate + NAD; catalysed by Glycerol-3-phosphate dehydrogenase [NAD(+)], cytoplasmic (GPD1)
2. Oleoyl-CoA + Glycerol 3-phosphate => Coenzyme A + LysoPA(18:1(9Z)/0:0); catalysed by Glycerol-3-phosphate acyltransferase (GPAM), glycerol-3-phosphate acyltransferase
3. LysoPA(18:1(9Z)/0:0) + Stearidonoyl-CoA => Coenzyme A + PA(18:1(9Z)/18:4(6Z,9Z,12Z,15Z)); catalysed by 1-Acyl-sn-glycerol-3-phosphate acyltransferase epsilon

## Proteins
Glycerol-3-phosphate dehydrogenase [NAD(+)], cytoplasmic (GPD1, P21695); 1-Acyl-sn-glycerol-3-phosphate acyltransferase epsilon (AGPAT5, Q9NUQ2); Phosphatidate cytidylyltransferase 2 (CDS2, O95674); CDP-diacylglycerol--glycerol-3-phosphate 3-phosphatidyltransferase, mitochondrial (PGS1, Q32NB8); Phosphatidylglycerophosphatase and protein-tyrosine phosphatase 1 (PTPMT1, Q8WUK0); Cardiolipin synthase (CRLS1, Q9UJA2); Glycerol-3-phosphate acyltransferase

## Genes in the diagram
GPAM

## Metabolites
CDP-DG(16:0/18:0); Coenzyme A; Cytidine monophosphate; Cytidine triphosphate; Dihydroxyacetone phosphate; Glycerol 3-phosphate; Hydrogen Ion; LysoPA(18:1(9Z)/0:0); NAD; NADH; Oleoyl-CoA; PA(18:1(9Z)/18:4(6Z,9Z,12Z,15Z)); PG(16:0/16:0); Phosphate; Pyrophosphate; Stearidonoyl-CoA; Water

## Summary
Cardiolipin (CL) is an important component of the inner mitochondrial membrane where it constitutes about 20% of the total lipid composition. It is essential for the optimal function of numerous enzymes that are involved in mitochondrial energy metabolism (Wikipedia). Cardiolipin biosynthesis occurs mainly in the mitochondria, but there also exists an alternative synthesis route for CDP-diacylglycerol that takes place in the endoplasmic reticulum. This second route may supplement this pathway. All membrane-localized enzymes are coloured dark green in the image. First, dihydroxyacetone phosphate (or glycerone phosphate) from glycolysis is used by the cytosolic enzyme glycerol-3-phosphate dehydrogenase [NAD(+)] to synthesize sn-glycerol 3-phosphate. Second, the mitochondrial outer membrane enzyme glycerol-3-phosphate acyltransferase esterifies an acyl-group to the sn-1 position of sn-glycerol 3-phosphate to form 1-acyl-sn-glycerol 3-phosphate (lysophosphatidic acid or LPA). Third, the enzyme 1-acyl-sn-glycerol-3-phosphate acyltransferase converts LPA into phosphatidic acid (PA or 1,2-diacyl-sn-glycerol 3-phosphate) by esterifying an acyl-group to the sn-2 position of the glycerol backbone. PA is then transferred to the inner mitochondrial membrane to continue cardiolipin synthesis. Fourth, magnesium-dependent phosphatidate cytidylyltransferase catalyzes the conversion of PA into CDP-diacylglycerol. Fifth, CDP-diacylglycerol--glycerol-3-phosphate 3-phosphatidyltransferase synthesizes phosphatidylglycerophosphate (PGP). Sixth, phosphatidylglycerophosphatase and protein-tyrosine phosphatase dephosphorylates PGP to form phosphatidylglycerol (PG). Last, cardiolipin synthase catalyzes the synthesis of cardiolipin by transferring a phosphatidyl group from a second CDP-diacylglycerol to PG. It requires a divalent metal cation cofactor.

## References
PMID 16678169, PMID 21173190, PMID 22409430, PMID 18238778, PMID 24549054, PMID 7772607, PMID 14702039, PMID 17974005